One subsystem of Path2Models BMID000000142336, a genome-scale metabolic model of Anaerobaculum mobile (strain ATCC BAA-54 / DSM 13181 / NGA): 5 reactions and 6 genes.
The model assigns no subsystems; reactions are grouped by the KEGG pathway of their KEGG reaction, so a group may be only a fragment of its pathway. Arrows are two-way because the pipeline did not curate directions.

1. L-Alanine:NAD+ oxidoreductase (deaminating), EC 1.4.1.1
   H2O + L-alanine zwitterion + NAD(+) <-> H(+) + NADH(2-) + NH4(+) + pyruvate  (intracellular)
   Genes: Anamo_0405

2. L-glutamate:NAD+ oxidoreductase (deaminating), EC 1.4.1.2, 1.4.1.3, 1.4.1.4
   H2O + NAD(+) + L-glutamate <-> H(+) + NADH(2-) + NH4(+) + 2-oxoglutarate  (intracellular)
   Genes: Anamo_2049 or Anamo_1416

3. acetyl-CoA:phosphate acetyltransferase, EC 2.3.1.8
   CoA + acetyl phosphate(2-) <-> acetyl-CoA(4-) + phosphate  (intracellular)
   Genes: Anamo_0121

4. (5-L-glutamyl)-peptide:taurine 5-glutamyltransferase, EC 2.3.2.2
   taurine + (5-L-Glutamyl)-peptide <-> a peptide + 5-Glutamyl-taurine  (intracellular)
   Genes: Anamo_1404

5. ATP:acetate phosphotransferase, EC 2.7.2.1, 2.7.2.15
   acetyl phosphate(2-) + ADP <-> acetate + ATP  (intracellular)
   Genes: Anamo_0610

Subsystem: Taurine and hypotaurine metabolism